One subsystem of AGORA2 Salmonella enterica subsp enterica serovar Typhi str ST0208, a genome-scale metabolic model of Salmonella enterica subsp enterica serovar Typhi str ST0208, version 2.01: 10 reactions and 12 genes.

1. D-2,3-Dikety 4-deoxy-epi-inisitol dehydratase, EC 3.7.1.22
   D-2,3-Diketo 4-deoxy-epi-inositol + H2O -> 5-Deoxy glucuronic acid + H+  (cytosol)
   Genes: Y3W_RS0105070

2. 1-Phosphatidyl-1D-Myo-Inositol-3, 4-Bisphosphate 4-Phosphohydrolase, EC 3.1.3.66
   H2O + 1-phosphatidyl-1D-myo-inositol 3,4-bisphosphate(5-) -> 1-phosphatidyl-1D-myo-inositol 3-phosphate(3-) + phosphate  (cytosol)
   Genes: Y3W_RS0118470

3. Inositol-1, 4, 5-Trisphosphate 3-Kinase
   ATP + 1D-myo-inositol 1,4,5-trisphosphate(6-) -> ADP + H+ + 1D-myo-inositol 1,3,4,5-tetrakisphosphate(8-)  (cytosol)
   Genes: Y3W_RS0121410 or WP_000561698.1

4. Myo-Inositol 1-Phosphatase, EC 3.1.3.25
   H2O + 1D-myo-inositol 1-phosphate(2-) -> myo-inositol + phosphate  (cytosol)
   Genes: Y3W_RS0105940

5. Inositol-3, 4-Bisphosphate 4-Phosphatase, EC 3.1.3.66
   H2O + 1D-myo-Inositol 3,4-bisphosphate -> 1D-myo-inositol 3-phosphate(2-) + phosphate  (cytosol)
   Genes: Y3W_RS0118470

6. Myo-Inositol 3-Phosphatase, EC 3.1.3.25
   H2O + 1D-myo-inositol 3-phosphate(2-) -> myo-inositol + phosphate  (cytosol)
   Genes: Y3W_RS0105940

7. Myo-Inositol 4-Phosphatase, EC 3.1.3.25
   H2O + 1D-myo-inositol 4-phosphate(2-) -> myo-inositol + phosphate  (cytosol)
   Genes: Y3W_RS0105940

8. myo-Inositol-hexakisphosphate 6-phosphohydrolase
   H2O + myo-inositol hexakisphosphate(12-) <-> myo-inositol 1,3,4,5,6-pentakisphosphate(10-) + phosphate  (cytosol)
   Genes: WP_001132983.1 or Y3W_RS0111530 or Y3W_RS25325 or Y3W_RS0107580

9. Phosphatidylinositol-3,4,5-trisphosphate 3-phosphohydrolase
   H2O + 1-phosphatidyl-1D-myo-inositol 3,4,5-trisphosphate(7-) <-> phosphatidylinositol 4,5-bisphosphate + phosphate  (cytosol)
   Genes: WP_000948794.1

10. ATP:1-phosphatidyl-1D-myo-inositol-4-phosphate 5-phosphotransferase
   ATP + 1-phosphatidyl-1D-myo-inositol 4-phosphate(3-) <-> ADP + H+ + phosphatidylinositol 4,5-bisphosphate  (cytosol)
   Genes: WP_000983569.1 or WP_000818621.1

Subsystem: Inositol phosphate metabolism